EMBL GEMs Parvimonas micra KCOM 1535 ChDC B708, a genome-scale metabolic model of Parvimonas micra KCOM 1535 ChDC B708: subsystems with one or two reactions
The model file names no subsystems; reactions are grouped by the subsystem or pathway that their identifiers have in BiGG, VMH, KEGG or MetaCyc, so a group may be only a fragment of its pathway.

1. Phosphoacetylglucosamine mutase, EC 5.4.2.3
   N-Acetyl-D-glucosamine 6-phosphate <=> N-Acetyl-D-glucosamine 1-phosphate  (cytosol)
Subsystem: Aminosugars metabolism

1. Acyl-CoA dehydrogenase (butanoyl-CoA), EC 1.3.99.2
   Crotonoyl-CoA + H+ + NADH => Butanoyl-CoA + NAD+  (cytosol)
   Genes: EL196_RS06365 [WP_029948604_1]
2. Acyl-CoA dehydrogenase (hexanoyl-CoA), EC 1.3.1.44
   H+ + Trans-Hex-2-enoyl-CoA + NADH => Hexanoyl-CoA (n-C6:0CoA) + NAD+  (cytosol)
   Genes: EL196_RS06365 [WP_029948604_1]
Subsystem: Fatty Acid Degradation

1. Acetyl-CoA synthase (propionate), EC 6.2.1.17
   ATP + CoA + Propionate (n-C3:0) => AMP + Propanoyl-CoA + Diphosphate  (cytosol)
2. Propionyl-CoA carboxylase, EC 6.4.1.3
   ATP + Bicarbonate + Propanoyl-CoA => ADP + H+ + (S)-Methylmalonyl-CoA + Phosphate  (cytosol)
Subsystem: Propanoate metabolism

1. Adenylate kinase (Inorganic triphosphate), EC 2.7.4.3
   AMP + Inorganic triphosphate <=> ADP + Diphosphate  (cytosol)
   Genes: WP_029948889.1
2. CTP synthase  NH3, EC 6.3.4.2
   ATP + Ammonium + UTP => ADP + CTP + 2 H+ + Phosphate  (cytosol)
   Genes: pyrG [WP_004833209_1]
Subsystem: Nucleotide Metabolism

1. 4 amino 5 hydroxymethyl 2 methylpyrimidine synthetase
   5-amino-1-(5-phospho-D-ribosyl)imidazole + 2 H+ => 4-Amino-5-hydroxymethyl-2-methylpyrimidine + Glycolaldehyde + Phosphate  (cytosol)
Subsystem: Thiamine metabolism

1. Phosphoribosylaminoimidazole carboxylase, EC 4.1.1.21
   5-amino-1-(5-phospho-D-ribosyl)imidazole + CO2 <=> 5-amino-1-(5-phospho-D-ribosyl)imidazole-4-carboxylate + H+  (cytosol)
Subsystem: IMP Biosynthesis

1. Benzoylsuccinyl-CoA thiolase
   CoA + 4 H+ + O-Succinylbenzoyl-CoA <=> Succinyl-CoA + Benzoyl-CoA  (cytosol)
2. Succinyl:benzoate CoA transferase
   4 H+ + Succinyl-CoA + Benzoate <=> Succinate + Benzoyl-CoA  (cytosol)
Subsystem: Aromatic Compound degradation

1. Calcium transport via ABC system, EC 3.6.3.8
   ATP [cytosol] + H2O [cytosol] + Calcium [extracellular space] => ADP [cytosol] + Calcium [cytosol] + H+ [cytosol] + Phosphate [cytosol]
   Genes: WP_041953779.1
2. Thioredoxin reductase (NADPH), EC 1.8.1.9
   H+ + NADPH + Oxidized thioredoxin => NADP+ + Reduced thioredoxin  (cytosol)
   Genes: WP_041953848.1
Subsystem: Oxidative Phosphorylation

1. Carbamate kinase, EC 2.7.2.2
   ATP + CO2 + Ammonium <=> ADP + Carbamoyl phosphate + 2 H+  (cytosol)
   Genes: WP_029950393.1
2. Nitrite Reductase (Menaquinole-8, periplasm)
   3 Menaquinol 8 [cytosol] + 2 H+ [periplasm] + Nitrite [periplasm] => 3 Menaquinone 8 [cytosol] + 2 H2O [periplasm] + Ammonium [periplasm]
Subsystem: Nitrogen metabolism

1. L-cysteine, EC 4.2.1.22
   Hydrogen sulfide + L-Serine => L-Cysteine + H2O  (cytosol)
2. Glycine-cleavage complex, EC 1.4.4.2
   Glycine + H+ + Lipoylprotein => CO2 + S Aminomethyldihydrolipoylprotein  (cytosol)
   Genes: gcvH [WP_004832163_1] and WP_029950217.1 and WP_041953617.1 and WP_041954684.1
Subsystem: Glycine, serine and threonine metabolism

1. Dihydrodipicolinate reductase (NADH) reversible, EC 1.3.1.26
   2,3-Dihydrodipicolinate + H+ + NADH <=> NAD+ + 2,3,4,5-Tetrahydrodipicolinate  (cytosol)
Subsystem: Lysine biosynthesis

1. Dihydroneopterin aldolase
   Dihydroneopterin => Glycolaldehyde + 2 Amino 4 hydroxy 6 hydroxymethyl 7 8 dihydropteridine  (cytosol)
Subsystem: Folate biosynthesis

1. FAO10
   ATP + 9 CoA + 7 FAD + 8 H2O + 8 NAD+ + Octadecenoate (n-C18:1) => 9 Acetyl-CoA + AMP + 7 FADH2 + 8 H+ + 8 NADH + Diphosphate  (cytosol)
2. FAS200
   3 H+ + Malonyl-CoA + 2 NADPH + Octadecanoate (n-C18:0) => CO2 + CoA + H2O + 2 NADP+ + Arachidic acid  (cytosol)
Subsystem: Fatty Acid Metabolism

1. Fatty acid biosynthesis (n-C20:0)
   3 H+ + Malonyl-[acyl-carrier protein] + 2 NADPH + Octadecanoyl-ACP (n-C18:0ACP) => Acyl carrier protein + CO2 + H2O + 2 NADP+ + Eicosanoyl-ACP (n-C20:0)  (cytosol)
Subsystem: Fatty acid synthesis

1. Formate Dehydrogenase(Ferredoxin dependent)
   CO2 + H+ + Ferredoxin (reduced form 4:2) => Formate + Ferredoxin (oxidized form 4:2)  (cytosol)
   Genes: WP_081985393.1
Subsystem: Wood Ljungadhl Pathway

1. Galactose 1 phosphate uridylyltransferase, EC 2.7.7.64
   Alpha-D-Galactose 1-phosphate + H+ + UTP <=> Diphosphate + UDPgalactose  (cytosol)
Subsystem: Galactose metabolism

1. Glycine cleavage complex, EC 2.1.2.10
   5,6,7,8-Tetrahydrofolate + S Aminomethyldihydrolipoylprotein => 5,10-Methylenetetrahydrofolate + Ammonium + Dihydrolipolprotein  (cytosol)
   Genes: WP_029950219.1
Subsystem: One carbon pool by folate

1. 4-aminobutyrate/glutamate antiport
   4-Aminobutanoate [cytosol] + L-Glutamate [extracellular space] <=> L-Glutamate [cytosol] + 4-Aminobutanoate [extracellular space]
   Genes: WP_041954639.1
Subsystem: Putative Transporters

1. D-Glyceraldehyde dehydrogenase, EC 1.2.1.3
   D-Glyceraldehyde + H2O + NAD+ => (R)-Glycerate + 2 H+ + NADH  (cytosol)
   Genes: WP_041953568.1
Subsystem: Glycerolipid metabolism

1. Glycerate kinase, EC 2.7.1.31
   ATP + (R)-Glycerate => 3-Phospho-D-glycerate + ADP + H+  (cytosol)
Subsystem: Glyoxylate Metabolism

1. Glutathione peridoxase, EC 1.11.1.9
   2 Reduced glutathione + Hydrogen peroxide => Oxidized glutathione + 2 H2O  (cytosol)
   Genes: EL196_RS02105 [WP_029949226_1]
2. Glutathione hydralase (periplasmic), EC 3.4.19, 3.4.19.13
   Reduced glutathione + H2O => Cys-Gly + L-Glutamate  (cytosol)
Subsystem: Glutathione metabolism

1. Guanine transport via diffusion (extracellular to periplasm)
   Guanine [extracellular space] <=> Guanine [periplasm]
Subsystem: Transport, Outer Membrane

1. L-alanyl-gamma-L-glutamate peptidase, EC 3.4.13.18
   L-alanine-L-glutamate + H2O => L-Alanine + L-Glutamate  (cytosol)
   Genes: WP_041954425.1
Subsystem: Murein Recycling

1. Malic enzyme (NAD), EC 1.1.1.39
   L-Malate + NAD+ => CO2 + NADH + Pyruvate  (cytosol)
   Genes: WP_041954652.1
2. Malic enzyme (NADP), EC 1.1.1.40
   L-Malate + NADP+ => CO2 + NADPH + Pyruvate  (cytosol)
   Genes: WP_041954652.1
Subsystem: Anaplerotic Reactions

1. 2C-methyl-D-erythritol 2,4 cyclodiphosphate dehydratase
   2-C-methyl-D-erythritol 2,4-cyclodiphosphate + H+ + Ferredoxin (reduced form 4:2) => 1-hydroxy-2-methyl-2-(E)-butenyl 4-diphosphate + H2O + Ferredoxin (oxidized form 4:2)  (cytosol)
   Genes: WP_041954041.1
Subsystem: Vitamins and Cofactor Biosynthesis

1. Metanesulfonate reductase  NADPH2, EC 1.8.2.2
   3 H2O + 3 NADP+ + Methanethiol <=> 4 H+ + Methanesulfonate + 3 NADPH  (cytosol)
Subsystem: Sulfur metabolism

1. Nicotinate-mononucleotide adenylyltransferase, EC 6.3.5.1
   ATP + Deamino-NAD+ + L-Glutamine + H2O => AMP + L-Glutamate + H+ + NAD+ + Diphosphate  (cytosol)
   Genes: WP_041953377.1 or WP_041953648.1
Subsystem: NAD Metabolism

1. NAPRTase, EC 2.4.2.11
   H+ + Nicotinate + 5-Phospho-alpha-D-ribose 1-diphosphate => Nicotinate D-ribonucleotide + Diphosphate  (cytosol)
   Genes: WP_041954508.1
Subsystem: Nicotinate and nicotinamide metabolism

1. Nucleoside diphosphate kinase  ATPIDP, EC 2.7.4.6
   ATP + IDP => ADP + ITP  (cytosol)
Subsystem: Purine metabolism

1. Nucleoside-triphosphatase (ATP), EC 3.6.4.9
   ATP + H2O => ADP + H+ + Phosphate  (cytosol)
   Genes: WP_029948624.1 or WP_029948863.1 or WP_041954314.1
2. ATP maintenance requirement, EC 3.6.1.15, 3.6.1.3, 3.6.1.5
   ATP + H2O => ADP + H+ + Phosphate  (cytosol)
   Genes: none (spontaneous)
Subsystem: Biomass and maintenance functions

1. Pyridoxal-5-phosphate synthase
   Glyceraldehyde 3-phosphate + L-Glutamine + Alpha-D-Ribose 5-phosphate => L-Glutamate + H+ + 3 H2O + Phosphate + Pyridoxal 5'-phosphate  (cytosol)
2. Ornithine transacetylase, EC 2.3.1.35
   N2-Acetyl-L-ornithine + L-Glutamate <=> N-Acetyl-L-glutamate + Ornithine  (cytosol)
   Genes: WP_041954653.1
Subsystem: Amino Acid Metabolism

1. Pyruvate dehydrogenase (lipoamide), EC 1.2.4.1
   H+ + Pyruvate + Lipoamide => CO2 + S-Acetyldihydrolipoamide  (cytosol)
2. Pyruvate dehydrogenase (dihydrolipoamide) reversible, EC 2.3.1.12
   CoA + S-Acetyldihydrolipoamide <=> Acetyl-CoA + Dihydrolipoamide  (cytosol)
Subsystem: Gluconeogenesis

1. Pyruvate dehydrogenase (dihydrolipoamide dehydrogenase) reversible, EC 1.8.1.4
   NAD+ + Dihydrolipoamide => H+ + NADH + Lipoamide  (cytosol)
   Genes: WP_041954253.1
Subsystem: TCA cycle

1. Pyruvate,phosphate dikinase., EC 2.7.9.1
   ATP + Phosphate + Pyruvate => AMP + H+ + Phosphoenolpyruvate + Diphosphate  (cytosol)
   Genes: WP_041953524.1
Subsystem: Central Metabolism

1. Phosphoribosylaminoimidazole synthetase, EC 6.3.3.1
   ATP + 2-(Formamido)-N1-(5-phospho-D-ribosyl)acetamidine => ADP + 5-amino-1-(5-phospho-D-ribosyl)imidazole + H+ + Phosphate  (cytosol)
   Genes: WP_041953814.1
Subsystem: Nucleotides and nucleic acids

1. Phosphoribosylpyrophosphate synthetase, EC 2.7.6.1
   ATP + Alpha-D-Ribose 5-phosphate <=> AMP + H+ + 5-Phospho-alpha-D-ribose 1-diphosphate  (cytosol)
   Genes: EL196_RS07120 [WP_004833231_1]
Subsystem: Histidine metabolism

1. L-allo-Threonine Aldolase, EC 4.1.2.5
   L-Allo-threonine => Acetaldehyde + Glycine  (cytosol)
   Genes: glyA [WP_004833494_1]
2. Threonine aldolase, EC 4.1.2.5
   L-Threonine => Acetaldehyde + Glycine  (cytosol)
   Genes: glyA [WP_004833494_1]
Subsystem: Glycine, serine, alanine, and threonine metabolism

1. Tryptophan transaminase, EC 2.6.1.27
   2-Oxoglutarate + L-Tryptophan <=> L-Glutamate + Indolepyruvate  (cytosol)
   Genes: WP_041954806.1
Subsystem: Tryptophan metabolism

1. Phospho-L-tyrosine phosphatase (periplasmic)
   H2O + Phosphotyrosine => Phosphate + L-Tyrosine  (periplasm)
Subsystem: Tyrosine, Tryptophan, and Phenylalanine Metabolism